One subsystem of iHN637_Fructose (FrekMown/chemocobra), a genome-scale metabolic model of an organism or community that the file does not name: 15 reactions and 17 genes.
The model file names no subsystems; reactions are grouped by the subsystem or pathway that their identifiers have in BiGG, VMH, KEGG or MetaCyc, so a group may be only a fragment of its pathway.

1. N-Formyl-L-glutamate amidohydrolase, EC 3.5.1.68
   N-Formyl-L-glutamate + H2O -> Formate + L-Glutamate + 2 H+  (cytosol)
   Genes: CLJU_RS12030

2. Histidinol-phosphate transaminase, EC 2.6.1.9
   L-Glutamate + 3-(Imidazol-4-yl)-2-oxopropyl phosphate -> 2-Oxoglutarate + L-Histidinol phosphate  (cytosol)
   Genes: CLJU_RS05750

3. Histidinol-phosphatase, EC 3.1.3.15
   H2O + L-Histidinol phosphate -> L-Histidinol + Phosphate  (cytosol)
   Genes: CLJU_RS05795

4. Histidinol dehydrogenase, EC 1.1.1.23
   H2O + L-Histidinol + 2 NAD+ -> 3 H+ + L-Histidine + 2 NADH  (cytosol)
   Genes: CLJU_RS05730

5. Histidase r, EC 4.3.1.3
   L-Histidine -> Ammonium + Urocanate  (cytosol)
   Genes: CLJU_RS10535 or CLJU_RS16185

6. Urocanase, EC 4.2.1.49
   H2O + Urocanate -> 4-Imidazolone-5-propanoate  (cytosol)
   Genes: CLJU_RS10545

7. Imidazolonepropionase, EC 3.5.2, 3.5.2.7
   4-Imidazolone-5-propanoate + H2O -> N-Formimidoyl-L-glutamate + H+  (cytosol)
   Genes: CLJU_RS10540

8. Formimidoylglutamase, EC 3.5.3.8
   N-Formimidoyl-L-glutamate + H2O + H+ -> Formamide + L-Glutamate  (cytosol)
   Genes: CLJU_RS10515

9. Phosphoribosylpyrophosphate synthetase, EC 2.7.6.1
   ATP + Alpha-D-Ribose 5-phosphate <-> AMP + H+ + 5-Phospho-alpha-D-ribose 1-diphosphate  (cytosol)
   Genes: CLJU_RS20580

10. ATP phosphoribosyltransferase, EC 2.4.2.17
   ATP + 5-Phospho-alpha-D-ribose 1-diphosphate -> Diphosphate + 1-(5-Phosphoribosyl)-ATP  (cytosol)
   Genes: CLJU_RS05725

11. Phosphoribosyl-ATP pyrophosphatase, EC 3.6.1.31
   H2O + 1-(5-Phosphoribosyl)-ATP -> H+ + Diphosphate + 1-(5-Phosphoribosyl)-AMP  (cytosol)
   Genes: CLJU_RS05765

12. Phosphoribosyl-AMP cyclohydrolase, EC 3.5.4.19
   H2O + 1-(5-Phosphoribosyl)-AMP -> 1-(5-Phosphoribosyl)-5-[(5-phosphoribosylamino)methylideneamino]imidazole-4-carboxamide  (cytosol)
   Genes: CLJU_RS05760

13. 1-(5-phosphoribosyl)-5-[(5-phosphoribosylamino)methylideneamino)imidazole-4-carboxamide isomerase, EC 5.3.1.16
   1-(5-Phosphoribosyl)-5-[(5-phosphoribosylamino)methylideneamino]imidazole-4-carboxamide <-> 5-[(5-phospho-1-deoxyribulos-1-ylamino)methylideneamino]-1-(5-phosphoribosyl)imidazole-4-carboxamide  (cytosol)
   Genes: CLJU_RS05745

14. Imidazole-glycerol-3-phosphate synthase, EC 2.4.2.-, 4.1.3.-, 4.3.2.
   L-Glutamine + 5-[(5-phospho-1-deoxyribulos-1-ylamino)methylideneamino]-1-(5-phosphoribosyl)imidazole-4-carboxamide -> 5-Amino-1-(5-Phospho-D-ribosyl)imidazole-4-carboxamide + D-erythro-1-(Imidazol-4-yl)glycerol 3-phosphate + L-Glutamate + H+  (cytosol)
   Genes: hisH [CLJU_RS05740] and CLJU_RS05755

15. Imidazoleglycerol-phosphate dehydratase, EC 4.2.1.19
   D-erythro-1-(Imidazol-4-yl)glycerol 3-phosphate -> H2O + 3-(Imidazol-4-yl)-2-oxopropyl phosphate  (cytosol)
   Genes: hisB [CLJU_RS05735]

Subsystem: Histidine metabolism